Fructose and mannose metabolism in Ligilactobacillus salivarius
Subsystem of Lactobacillus salivarius strain JCM 1047 (Tjmoutinho/Lactobacillus), a genome-scale metabolic model of Ligilactobacillus salivarius. It holds 8 reactions and 8 genes.
The model file names no subsystems; reactions are grouped by the subsystem or pathway that their identifiers have in BiGG, VMH, KEGG or MetaCyc, so a group may be only a fragment of its pathway.

1. D-sorbitol-6-phosphate:NAD 2-oxidoreductase (rxn03886_c), EC 1.1.1.140
   NAD + Sorbitol 6-phosphate <=> NADH + H+ + D-fructose-6-phosphate  (cytosol)
   Genes: 1624__SBML_DOT2SBML_DOT__peg_._1786 or 1624__SBML_DOT2SBML_DOT__peg_._1786

2. ATP:6-deoxy-L-galactose 1-phosphotransferase (rxn02262_c), EC 2.7.1.52
   ATP + L-Fucose <=> ADP + H+ + L-Fucose 1-phosphate  (cytosol)
   Genes: 1624__SBML_DOT2SBML_DOT__peg_._2130

3. ATP:D-fructose 1-phosphotransferase (rxn00627_c), EC 2.7.1.3
   ATP + D-Fructose <=> ADP + H+ + D-fructose-1-phosphate  (cytosol)
   Genes: 1624__SBML_DOT2SBML_DOT__peg_._1413

4. ATP:D-fructose-1-phosphate 6-phosphotransferase (rxn01492_c), EC 2.7.1.56
   ATP + D-fructose-1-phosphate <=> ADP + H+ + D-fructose-1,6-bisphosphate  (cytosol)
   Genes: 1624__SBML_DOT2SBML_DOT__peg_._2130 or 1624__SBML_DOT2SBML_DOT__peg_._95

5. D-Fructose 1-phosphate D-glyceraldehyde-3-phosphate-lyase (rxn01870_c), EC 4.1.2.13
   D-fructose-1-phosphate <=> Glycerone-phosphate + D-Glyceraldehyde  (cytosol)
   Genes: 1624__SBML_DOT2SBML_DOT__peg_._121

6. L-Rhamnulose-1-phosphate lactaldehyde-lyase (rxn01621_c), EC 4.1.2.19
   L-Rhamnulose 1-phosphate <=> Glycerone-phosphate + L-Lactaldehyde  (cytosol)
   Genes: 1624__SBML_DOT2SBML_DOT__peg_._1336

7. ATP:D-glyceraldehyde 3-phosphotransferase (rxn00780_c), EC 2.7.1.28
   ATP + D-Glyceraldehyde <=> ADP + H+ + Glyceraldehyde3-phosphate  (cytosol)
   Genes: 1624__SBML_DOT2SBML_DOT__peg_._1538

8. D-Mannose 6-phosphate 1,6-phosphomutase (rxn01329_c), EC 5.4.2.8
   D-mannose-6-phosphate <=> D-Mannose1-phosphate  (cytosol)
   Genes: 1624__SBML_DOT2SBML_DOT__peg_._992